Riboflavin metabolism in an organism or community that the file does not name
Subsystem of SRR9206453.asm1 (Gibbons-Lab/2021_microbiome_course_data), a genome-scale metabolic model of an organism or community that the file does not name. It holds 3 reactions and 4 genes.
The model file names no subsystems; reactions are grouped by the subsystem or pathway that their identifiers have in BiGG, VMH, KEGG or MetaCyc, so a group may be only a fragment of its pathway.

- FMN C17H19N4O9P + H2O => Phosphate + Riboflavin C17H20N4O6 in the cytosol. Acid phosphatase (FMN) (EC 3.1.3.102, 3.1.3.2), encoded by k141_36_300 or k141_39_55. Rhea 35587, 35588; KEGG R00548; MetaNetX MNXR95393.
- GTP + 3 H2O => 2 5 Diamino 6 hydroxy 4 5 phosphoribosylamino pyrimidine + Formate + 2 H+ + Diphosphate in the cytosol. GTP cyclohydrolase II, encoded by k141_57_145. MetaNetX MNXR100454.
- 2 5 Diamino 6 hydroxy 4 5 phosphoribosylamino pyrimidine + H2O + H+ => 5-Amino-6-(5'-phosphoribosylamino)uracil + Ammonium in the cytosol. Diaminohydroxyphosphoribosylaminopyrimidine deaminase, encoded by k141_52_35. MetaNetX MNXR97430.